Cardiolipin Biosynthesis CL(22:5(7Z,10Z,13Z,16Z,19Z)/22:6(4Z,7Z,10Z,13Z,16Z,19Z)/22:6(4Z,7Z,10Z,13Z,16Z,19Z)/22:5(7Z,10Z,13Z,16Z,19Z)) (SMP0030155, PW031033)

Organism: Homo sapiens
Category: Metabolic

Steps
1. NADH + Dihydroxyacetone phosphate + Hydrogen Ion => NAD + Glycerol 3-phosphate; catalyst: Glycerol-3-phosphate dehydrogenase [NAD(+)], cytoplasmic (GPD1)
2. Clupanodonoyl-CoA + Glycerol 3-phosphate => Coenzyme A + LPA(22:5(7Z,10Z,13Z,16Z,19Z)/0:0); catalyst: Glycerol-3-phosphate acyltransferase 1, mitochondrial (GPAM)
3. Docosahexaenoyl-CoA + LPA(22:5(7Z,10Z,13Z,16Z,19Z)/0:0) => Coenzyme A + PA(22:5(7Z,10Z,13Z,16Z,19Z)/22:6(4Z,7Z,10Z,13Z,16Z,19Z)); catalyst: 1-acyl-sn-glycerol-3-phosphate acyltransferase epsilon (AGPAT5)
4. Cytidine triphosphate + PA(22:5(7Z,10Z,13Z,16Z,19Z)/22:6(4Z,7Z,10Z,13Z,16Z,19Z)) => Pyrophosphate + CDP-DG(22:5(7Z,10Z,13Z,16Z,19Z)/22:6(4Z,7Z,10Z,13Z,16Z,19Z)); catalyst: Phosphatidate cytidylyltransferase 2 (CDS2); EC 2.7.7.41
5. CDP-DG(22:5(7Z,10Z,13Z,16Z,19Z)/22:6(4Z,7Z,10Z,13Z,16Z,19Z)) + Glycerol 3-phosphate => Cytidine monophosphate + PGP(22:5(7Z,10Z,13Z,16Z,19Z)/22:6(4Z,7Z,10Z,13Z,16Z,19Z)); catalyst: CDP-diacylglycerol--glycerol-3-phosphate 3-phosphatidyltransferase, mitochondrial (PGS1); EC 2.7.8.5
6. Water + PGP(22:5(7Z,10Z,13Z,16Z,19Z)/22:6(4Z,7Z,10Z,13Z,16Z,19Z)) => Phosphate + PG(22:5(7Z,10Z,13Z,16Z,19Z)/22:6(4Z,7Z,10Z,13Z,16Z,19Z)); catalyst: Phosphatidylglycerophosphatase and protein-tyrosine phosphatase 1 (PTPMT1)
7. PG(22:5(7Z,10Z,13Z,16Z,19Z)/22:6(4Z,7Z,10Z,13Z,16Z,19Z)) + CDP-DG(22:6(4Z,7Z,10Z,13Z,16Z,19Z)/22:5(7Z,10Z,13Z,16Z,19Z)) => Cytidine monophosphate + CL(22:5(7Z,10Z,13Z,16Z,19Z)/22:6(4Z,7Z,10Z,13Z,16Z,19Z)/22:6(4Z,7Z,10Z,13Z,16Z,19Z)/22:5(7Z,10Z,13Z,16Z,19Z)); catalyst: Cardiolipin synthase (CRLS1)

Linked pathways
Glycolysis via Dihydroxyacetone phosphate

Proteins
Phosphatidate cytidylyltransferase 2 (CDS2, O95674); Cardiolipin synthase (CRLS1, Q9UJA2); CDP-diacylglycerol--glycerol-3-phosphate 3-phosphatidyltransferase, mitochondrial (PGS1, Q32NB8); Glycerol-3-phosphate acyltransferase 1, mitochondrial (GPAM, Q9HCL2); Glycerol-3-phosphate dehydrogenase [NAD(+)], cytoplasmic (GPD1, P21695); Phosphatidylglycerophosphatase and protein-tyrosine phosphatase 1 (PTPMT1, Q8WUK0); 1-acyl-sn-glycerol-3-phosphate acyltransferase epsilon (AGPAT5, Q9NUQ2)

Metabolites
CDP-DG(22:5(7Z,10Z,13Z,16Z,19Z)/22:6(4Z,7Z,10Z,13Z,16Z,19Z)); CDP-DG(22:6(4Z,7Z,10Z,13Z,16Z,19Z)/22:5(7Z,10Z,13Z,16Z,19Z)); CL(22:5(7Z,10Z,13Z,16Z,19Z)/22:6(4Z,7Z,10Z,13Z,16Z,19Z)/22:6(4Z,7Z,10Z,13Z,16Z,19Z)/22:5(7Z,10Z,13Z,16Z,19Z)); Clupanodonoyl-CoA; Coenzyme A; Cytidine monophosphate; Cytidine triphosphate; Dihydroxyacetone phosphate; Docosahexaenoyl-CoA; Glycerol 3-phosphate; Hydrogen Ion; LPA(22:5(7Z,10Z,13Z,16Z,19Z)/0:0); NAD; NADH; PA(22:5(7Z,10Z,13Z,16Z,19Z)/22:6(4Z,7Z,10Z,13Z,16Z,19Z)); PG(22:5(7Z,10Z,13Z,16Z,19Z)/22:6(4Z,7Z,10Z,13Z,16Z,19Z)); PGP(22:5(7Z,10Z,13Z,16Z,19Z)/22:6(4Z,7Z,10Z,13Z,16Z,19Z)); Phosphate; Pyrophosphate; Water

Description
Cardiolipin (CL) is an important component of the inner mitochondrial membrane where it constitutes about 20% of the total lipid composition. It is essential for the optimal function of numerous enzymes that are involved in mitochondrial energy metabolism. (Wikipedia) Cardiolipin biosynthesis occurs mainly in the mitochondria, but there also exists an alternative synthesis route for CDP-diacylglycerol that takes place in the endoplasmic reticulum. This second route may supplement this pathway. All membrane-localized enzymes are coloured dark green in the image. First, dihydroxyacetone phosphate (or glycerone phosphate) from glycolysis is used by the cytosolic enzyme glycerol-3-phosphate dehydrogenase [NAD(+)] to synthesize sn-glycerol 3-phosphate. Second, the mitochondrial outer membrane enzyme glycerol-3-phosphate acyltransferase esterifies an acyl-group to the sn-1 position of sn-glycerol 3-phosphate to form 1-acyl-sn-glycerol 3-phosphate (lysophosphatidic acid or LPA). Third, the enzyme 1-acyl-sn-glycerol-3-phosphate acyltransferase converts LPA into phosphatidic acid (PA or 1,2-diacyl-sn-glycerol 3-phosphate) by esterifying an acyl-group to the sn-2 position of the glycerol backbone. PA is then transferred to the inner mitochondrial membrane to continue cardiolipin synthesis. Fourth, magnesium-dependent phosphatidate cytidylyltransferase catalyzes the conversion of PA into CDP-diacylglycerol. Fifth, CDP-diacylglycerol--glycerol-3-phosphate 3-phosphatidyltransferase synthesizes phosphatidylglycerophosphate (PGP). Sixth, phosphatidylglycerophosphatase and protein-tyrosine phosphatase dephosphorylates PGP to form phosphatidylglycerol (PG). Last, cardiolipin synthase catalyzes the synthesis of cardiolipin by transferring a phosphatidyl group from a second CDP-diacylglycerol to PG. It requires a divalent metal cation cofactor.

References
PMID 16678169, PMID 21173190, PMID 22409430, PMID 18238778, PMID 16460752, PMID 24549054, PMID 7772607, PMID 14702039, PMID 17974005